Toluene degradation in Burkholderia ambifaria (strain ATCC BAA-244 / AMMD)
Subsystem of Path2Models BMID000000141791, a genome-scale metabolic model of Burkholderia ambifaria (strain ATCC BAA-244 / AMMD). It holds 19 reactions and 29 genes.
The model assigns no subsystems; reactions are grouped by the KEGG pathway of their KEGG reaction, so a group may be only a fragment of its pathway. Arrows are two-way because the pipeline did not curate directions.

reaction | equation | compartment | EC | gene rule | PMID
4-Methylmuconolactone lyase (decyclizing) | H(+) + 3-methyl-cis,cis-muconate ⇌ 4-carboxylatomethyl-4-methylbut-2-en-1,4-olide(1-) | intracellular | 5.5.1.1, 5.5.1.7 | Bamb_5499 or Bamb_6587 | -
4-Methylcatechol:oxygen 1,2-oxidoreductase(decyclizing) | 2 H(+) + 3-methyl-cis,cis-muconate ⇌ dioxygen + 4-methylcatechol | intracellular | 1.13.11.1 | Bamb_5216 or Bamb_5498 or Bamb_6585 | -
toluene,NADH:oxygen oxidoreductase (1,2-hydroxylating) | H(+) + NADH(2-) + dioxygen + toluene ⇌ toluene-cis-1,2-dihydrodiol + NAD(+) | intracellular | 1.14.12.11 | Bamb_2733 or Bamb_2734 or Bamb_4093 or Bamb_4105 or Bamb_5504 or Bamb_5505 | -
3-hydroxybenzaldehyde:NAD+ oxidoreductase | H2O + 3-hydroxybenzaldehyde + NAD(+) ⇌ H(+) + H(+) + NADH(2-) + 3-hydroxybenzoate | intracellular | 1.2.1.28, 1.2.1.64 | Bamb_2630 or Bamb_5579 | -
3-hydroxybenzaldehyde:NADP+ oxidoreductase | H2O + 3-hydroxybenzaldehyde + NADP(+) ⇌ 2 H(+) + NADPH + 3-hydroxybenzoate | intracellular | 1.2.1.7 | Bamb_2630 or Bamb_5579 | -
Benzaldehyde:NAD+ oxidoreductase | H2O + benzaldehyde + NAD(+) ⇌ 2 H(+) + NADH(2-) + benzoate | intracellular | 1.17.1.4, 1.2.1.21, 1.2.1.24, 1.2.1.28, 1.2.1.29, 1.2.1.3, 1.2.1.36, 1.2.1.39, 1.2.1.5, 1.2.1.64, 1.5.1.12 | Bamb_2630 or Bamb_5579 or MetaCyc_GH48_5657_MONOMER | -
benzaldehyde:NADP+ oxidoreductase | H2O + benzaldehyde + NADP(+) ⇌ 2 H(+) + benzoate + NADPH | intracellular | 1.2.1.28, 1.2.1.5, 1.2.1.7 | Bamb_2630 or Bamb_5579 | -
Aromatic alcohol:NAD+ oxidoreductase | H(+) + NADH(2-) + benzaldehyde ⇌ benzyl alcohol + NAD(+) | intracellular | 1.1.1.1, 1.1.1.245, 1.1.1.90 | Bamb_5580 | -
4-hydroxybenzaldehyde:NAD+ oxidoreductase | H2O + 4-hydroxybenzaldehyde + NAD(+) ⇌ 2 H(+) + NADH(2-) + 4-hydroxybenzoate | intracellular | 1.17.1.4, 1.2.1.28, 1.2.1.64, 1.2.1.67 | Bamb_2630 or Bamb_5579 | -
4-Hydroxybenzaldehyde:NADP+ oxidoreductase | H2O + NADP(+) + 4-hydroxybenzaldehyde ⇌ 2 H(+) + 4-hydroxybenzoate + NADPH | intracellular | 1.2.1.-, 1.2.1.64, 1.2.1.7 | Bamb_2630 or Bamb_5579 | -
maleylacetate reductase | H(+) + NADH(2-) + 2-chloro-5-methyl-maleylacetate ⇌ H(+) + 5-Methylmaleylacetate + Cl(-) + NAD(+) | intracellular | 1.3.1.32 | Bamb_3335 | -
maleylacetate reductase | H(+) + NADH(2-) + 5-Methylmaleylacetate ⇌ 2-Methyl-3-oxoadipate + NAD(+) | intracellular | 1.3.1.32 | Bamb_3335 | -
Toluene,NADPH:oxogen oxidoreductase (3-hydroxylating) | H2O + 3-phenylphenol + NADP(+) ⇌ H(+) + dioxygen + NADPH + toluene | intracellular | 1.14.13.- | Bamb_0680 | -
dienelactone hydrolase | H2O + 3-Chloro-2-methyldienelactone ⇌ H(+) + 3-chloro-2-methyl-maleylacetate | intracellular | 3.1.1.45 | Bamb_0190 or Bamb_3245 or Bamb_5994 or Bamb_6309 | -
dienelactone hydrolase | H2O + 2-chloro-5-methyl-dienelactone ⇌ H(+) + 2-chloro-5-methyl-maleylacetate | intracellular | 3.1.1.-, 3.1.1.45 | Bamb_0190 or Bamb_3245 or Bamb_5994 or Bamb_6309 | -
muconate cycloisomerase | H(+) + 3-methyl-cis,cis-muconate ⇌ 4-carboxylatomethyl-3-methylbut-2-en-1,4-olide(1-) | intracellular | 5.5.1.1 | Bamb_5499 or Bamb_6587 | -
3-methyl-5-oxo-2,5-dihydrofuran-2-acetate delta3-delat2-isomerase | 4-carboxylatomethyl-3-methylbut-2-en-1,4-olide(1-) ⇌ 4-methyl-3-oxoadipate-enol-lactone | intracellular | 5.3.3.-, 5.3.3.4, 5.5.1.- | MetaCyc_GH48_6669_MONOMER or MetaCyc_GH48_5575_MONOMER | -
R09226 | H2O + 4-methyl-3-oxoadipate-enol-lactone ⇌ H(+) + 4-methyl-3-oxoadipate | intracellular | 3.1.1.-, 3.1.1.24 | MetaCyc_GH48_5097_MONOMER | -
R05599 | H2O + (E)-2-benzylidenesuccinyl-CoA(5-) ⇌ 2-carboxymethyl-3-hydroxyphenylpropionyl-CoA | intracellular | 4.2.1.- | MetaCyc_GH48_6591_MONOMER or MetaCyc_GH48_6594_MONOMER or MetaCyc_GH48_3560_MONOMER or MetaCyc_GH48_4029_MONOMER or MetaCyc_GH48_4451_MONOMER | -